SRR9220738.asm1 (Gibbons-Lab/2021_microbiome_course_data): Carbohydrate Metabolism
Organism: an organism or community that the file does not name
5 reactions and 3 genes.
The model file names no subsystems; reactions are grouped by the subsystem or pathway that their identifiers have in BiGG, VMH, KEGG or MetaCyc, so a group may be only a fragment of its pathway.

- Arbutin 6-phosphate + H2O -> Beta D glucose 6 phosphate + Hydroquinone in the cytosol. Arbutin 6-phosphate glucohydrolase, encoded by k141_15_109.
- D-Glucose <-> Beta-D-Glucose in the cytosol. Alpha-D-Glucose 1-epimerase, no gene assigned.
- ATP + Beta-D-Glucose -> ADP + Beta D glucose 6 phosphate + H+ in the cytosol. ATP D-glucose 6-phosphotransferase, encoded by k141_35_543.
- ATP + D-Glucose -> ADP + D-Glucose 6-phosphate + H+ in the cytosol. Hexokinase (D-glucose:ATP), encoded by k141_35_543.
- ATP + D-Ribose -> ADP + Alpha-D-Ribose 5-phosphate + H+ in the cytosol. Ribokinase reversible, encoded by k141_22_30.